One subsystem of Path2Models BMID000000140285, a genome-scale metabolic model of Salinibacter ruber (strain M8): 7 reactions and 6 genes.
The model assigns no subsystems; reactions are grouped by the KEGG pathway of their KEGG reaction, so a group may be only a fragment of its pathway. Arrows are two-way because the pipeline did not curate directions.

- CoA + acetoacetyl-CoA(4-) ⇌ 2 acetyl-CoA(4-) in the intracellular. Acetyl-CoA:acetyl-CoA C-acetyltransferase (EC 2.3.1.16, 2.3.1.9), encoded by SRM_01745.
- CoA + 3-oxoadipyl-CoA(5-) ⇌ acetyl-CoA(4-) + succinyl-CoA(5-) in the intracellular. Succinyl-CoA:acetyl-CoA C-acyltransferase (EC 2.3.1.-, 2.3.1.16, 2.3.1.174), encoded by SRM_01399 or SRM_01652.
- H(+) + NADH(2-) + acetyl-CoA(4-) ⇌ CoA + acetaldehyde + NAD(+) in the intracellular. acetaldehyde:NAD+ oxidoreductase (CoA-acetylating) (EC 1.2.1.10), no gene assigned.
- H(+) + acetoacetyl-CoA(4-) + NADPH ⇌ (S)-3-hydroxybutanoyl-CoA(4-) + NADP(+) in the intracellular. (S)-3-Hydroxybutanoyl-CoA:NADP+ oxidoreductase (EC 1.1.1.157, 1.1.1.35), encoded by SRM_01605 or SRM_01398 or SRM_01651.
- H2O + crotonoyl-CoA(4-) ⇌ (S)-3-hydroxybutanoyl-CoA(4-) in the intracellular. (S)-3-Hydroxybutanoyl-CoA hydro-lyase (EC 4.2.1.-, 4.2.1.116, 4.2.1.17, 4.2.1.55), encoded by SRM_01651.
- H(+) + maleylacetate + NADPH ⇌ NADP(+) + 3-oxoadipate in the intracellular. 3-oxoadipate:NADP+ oxidoreductase (EC 1.3.1.32), no gene assigned.
- H(+) + trans-glutaconyl-CoA ⇌ CO(2) + crotonoyl-CoA(4-) in the intracellular. Glutaconyl-1-CoA carboxy-lyase (EC 1.3.8.6, 4.1.1.70), no gene assigned.

Genes: SRM_01651, SRM_01745, SRM_01605, SRM_01398, SRM_01399, SRM_01652

Subsystem: Benzoate degradation